bin_026 (David-Lee86/min-com-choc): pectin degradation II
Organism: an organism or community that the file does not name
5 reactions and 6 genes.

- a methyl-esterified homogalacturonan + H2O => a homogalacturonan + methanol + H+ in the cytosol. RXN-2102, encoded by (bin_026_contig315_9642_10082_+) or (bin_026_contig171_8747_9781_-) or (bin_026_contig315_10198_10680_+).
- a homogalacturonan + H2O => a homogalacturonan + D-galactopyranuronate in the cytosol. Poly(1,4-alpha-D-galacturonate) galacturonohydrolase, no gene assigned.
- D-galactopyranuronate <=> aldehydo-D-galacturonate in the cytosol. RXN-14753, no gene assigned.
- aldehydo-D-galacturonate => D-tagaturonate in the cytosol. D-Galacturonate ketol-isomerase, encoded by (bin_026_contig317_22359_22769_+) or (bin_026_contig317_23139_23735_+) or (bin_026_contig317_22721_22942_+).
- D-tagaturonate => D-fructuronate in the cytosol. RXN-14362, no gene assigned.

Genes: bin_026_contig317_22359_22769_+, bin_026_contig317_23139_23735_+, bin_026_contig317_22721_22942_+, bin_026_contig315_9642_10082_+, bin_026_contig171_8747_9781_-, bin_026_contig315_10198_10680_+